One subsystem of 473819.7 (emmamglass/ProbioticsAndWomensHealth), a genome-scale metabolic model of Bifidobacterium dentium ATCC 27678: 33 reactions and 11 genes.
The model file names no subsystems; reactions are grouped by the subsystem or pathway that their identifiers have in BiGG, VMH, KEGG or MetaCyc, so a group may be only a fragment of its pathway.
Gene identifiers with a prefix, such as bde:BDP_1917, appear to be sequence matches in KEGG and can belong to other species.

1. Acyl-Coenzyme A Ligase, EC 6.2.1.3
   CoA + Palmitate + ATP → Palmitoyl-CoA + PPi + AMP + H+  (cytosol)
   Genes: bde:BDP_1917 or bde:BDP_1047 or bde:BDP_1204 or bde:BDP_1209

2. 3-Oxo-Dodecanoyl-[Acyl-Carrier Protein] Reductase, EC 1.1.1.100, 2.3.1.85, 2.3.1.86
   D-3-Hydroxydodecanoyl-[acp] + NADP ⇌ 3-oxododecanoyl-acp + NADPH  (cytosol)
   Genes: bde:BDP_0362 or csq:CSCA_4765 or fia:NA23_01205 or pof:GS400_03325 or dwd:DSCW_59070

3. 3-oxo-dodecanoyl-[acyl-carrier protein] synthase, EC 2.3.1.179, 2.3.1.180, 2.3.1.41
   Decanoyl-ACP + Malonyl-acyl-carrierprotein- ⇌ CO2 + 3-oxododecanoyl-acp + ACP  (cytosol)
   Genes: bde:BDP_0362

4. 3-oxoacyl-[acyl-carrier-protein] synthase, EC 2.3.1.179, 2.3.1.180, 2.3.1.41
   Myristoyl-ACP + Malonyl-acyl-carrierprotein- ⇌ 3-oxohexadecanoyl-acp + CO2 + ACP  (cytosol)
   Genes: bde:BDP_0362

5. (3R)-3-Hydroxypalmitoyl-[acyl-carrier-protein]:NADP+ oxidoreductase, EC 1.1.1.100, 2.3.1.85, 2.3.1.86
   R-3-hydroxypalmitoyl-acyl-carrierprotein- + NADP + 2 H+ ⇌ NADPH + 3-oxohexadecanoyl-acp  (cytosol)
   Genes: bde:BDP_0362 or csq:CSCA_4765 or fia:NA23_01205 or pof:GS400_03325 or dwd:DSCW_59070

6. Acetoacetyl-[Acyl-Carrier Protein] Synthase, EC 2.3.1.179, 2.3.1.180, 2.3.1.41
   Acetyl-ACP + Malonyl-acyl-carrierprotein- ⇌ Acetoacetyl-ACP + CO2 + ACP  (cytosol)
   Genes: bde:BDP_0362

7. (3R)-3-Hydroxybutanoyl-[acyl-carrier protein]:NADP+ oxidoreductase, EC 1.1.1.100, 2.3.1.85, 2.3.1.86
   (R)-3-Hydroxybutanoyl-[acyl-carrier protein] + NADP ⇌ NADPH + Acetoacetyl-ACP  (cytosol)
   Genes: bde:BDP_0362 or csq:CSCA_4765 or fia:NA23_01205 or pof:GS400_03325 or dwd:DSCW_59070

8. 3-Oxoacyl-[Acyl-Carrier-Protein] Synthase Homolog, EC 2.3.1.-, 2.3.1.179, 2.3.1.41
   hexadecanoyl-acp + H+ + Malonyl-acyl-carrierprotein- ⇌ 3-Oxostearoyl-[acp] + CO2 + ACP  (cytosol)
   Genes: bde:BDP_0362

9. Beta-Ketoacyl-Acp Synthetase, EC 2.3.1.179, 2.3.1.180, 2.3.1.41
   Dodecanoyl-ACP + Malonyl-acyl-carrierprotein- ⇌ CO2 + 3-oxotetradecanoyl-acp + ACP  (cytosol)
   Genes: bde:BDP_0362

10. 3-Oxo-Meristoyl-[Acyl-Carrier Protein] Reductase, EC 1.1.1.100, 2.3.1.85, 2.3.1.86
   HMA + NADP ⇌ 3-oxotetradecanoyl-acp + NADPH  (cytosol)
   Genes: bde:BDP_0362 or csq:CSCA_4765 or fia:NA23_01205 or pof:GS400_03325 or dwd:DSCW_59070

11. FabD, EC 2.3.1.39, 2.3.1.85, 2.3.1.86
   Malonyl-CoA + H+ + ACP ⇌ CoA + Malonyl-acyl-carrierprotein-  (cytosol)
   Genes: bde:BDP_0362

12. 3-oxo-decanoyl-[acyl-carrier protein] synthase, EC 2.3.1.179, 2.3.1.180, 2.3.1.41
   Octanoyl-ACP + Malonyl-acyl-carrierprotein- ⇌ 3-oxodecanoyl-acp + CO2 + ACP  (cytosol)
   Genes: bde:BDP_0362

13. (3R)-3-Hydroxydecanoyl-[acyl-carrier-protein]:NADP+ oxidoreductase, EC 1.1.1.100, 2.3.1.85, 2.3.1.86
   (R)-3-Hydroxydecanoyl-[acyl-carrier protein] + NADP ⇌ NADPH + H+ + 3-oxodecanoyl-acp  (cytosol)
   Genes: bde:BDP_0362 or csq:CSCA_4765 or fia:NA23_01205 or pof:GS400_03325 or dwd:DSCW_59070

14. 3-oxoacyl-[acyl-carrier-protein] synthase III, beta-ketoacyl-ACP synthase III / 3-ketoacyl-acyl carrier protein synthase III (KAS III), EC 2.3.1.179, 2.3.1.180, 2.3.1.38
   Acetyl-CoA + ACP ⇌ CoA + Acetyl-ACP  (cytosol)
   Genes: bde:BDP_0362

15. 3-oxo-hexanoyl-[acyl-carrier protein] synthase, EC 2.3.1.179, 2.3.1.180, 2.3.1.41
   Butyryl-ACP + Malonyl-acyl-carrierprotein- ⇌ 3-Oxohexanoyl-[acp] + CO2 + ACP  (cytosol)
   Genes: bde:BDP_0362

16. 3-Hydroxyhexanoyl-[Acyl-Carrier Protein] Reductase, EC 1.1.1.100, 2.3.1.85, 2.3.1.86
   NADP + D-3-Hydroxyhexanoyl-[acp] ⇌ NADPH + 3-Oxohexanoyl-[acp]  (cytosol)
   Genes: bde:BDP_0362 or csq:CSCA_4765 or fia:NA23_01205 or pof:GS400_03325 or dwd:DSCW_59070

17. 3-oxo-octanoyl-[acyl-carrier protein] synthase, EC 2.3.1.179, 2.3.1.180, 2.3.1.41
   H+ + Hexanoyl-ACP + Malonyl-acyl-carrierprotein- ⇌ CO2 + 3-oxooctanoyl-acp + ACP  (cytosol)
   Genes: bde:BDP_0362

18. (3R)-3-Hydroxyoctanoyl-[acyl-carrier-protein]:NADP+ oxidoreductase, EC 1.1.1.100, 2.3.1.85, 2.3.1.86
   (R)-3-Hydroxyoctanoyl-[acyl-carrier protein] + NADP ⇌ 3-oxooctanoyl-acp + NADPH + H+  (cytosol)
   Genes: bde:BDP_0362 or csq:CSCA_4765 or fia:NA23_01205 or pof:GS400_03325 or dwd:DSCW_59070

19. Trans Dodec-2-Enoyl-[Acp] Reductase, EC 1.3.1.9, 2.3.1.86
   NAD + Dodecanoyl-ACP ⇌ (2E)-Dodecenoyl-[acp] + NADH + 2 H+  (cytosol)
   Genes: bde:BDP_0362

20. Fatty-Acid Synthase, EC 2.3.1.85, 2.3.1.86, 4.2.1.58
   D-3-Hydroxydodecanoyl-[acp] ⇌ H2O + (2E)-Dodecenoyl-[acp]  (cytosol)
   Genes: bde:BDP_0362

21. 2enoyl-acp reductase (c10:0), EC 1.3.1.9, 2.3.1.86
   Decanoyl-ACP + NAD ⇌ (2E)-Decenoyl-[acp] + NADH + 2 H+  (cytosol)
   Genes: bde:BDP_0362

22. Fatty-Acid Synthase, EC 2.3.1.85, 2.3.1.86, 4.2.1.58
   (R)-3-Hydroxydecanoyl-[acyl-carrier protein] ⇌ H2O + H+ + (2E)-Decenoyl-[acp]  (cytosol)
   Genes: bde:BDP_0362

23. Fatty-Acid Synthase, EC 2.3.1.85, 2.3.1.86, 4.2.1.58
   (R)-3-Hydroxyoctanoyl-[acyl-carrier protein] ⇌ (2E)-Octenoyl-[acp] + H2O  (cytosol)
   Genes: bde:BDP_0362

24. Trans Oct-2-Enoyl-[Acp] Reductase, EC 1.3.1.9, 2.3.1.86
   Octanoyl-ACP + NAD ⇌ NADH + H+ + (2E)-Octenoyl-[acp]  (cytosol)
   Genes: bde:BDP_0362

25. Fatty-Acid Synthase, EC 2.3.1.85, 2.3.1.86, 4.2.1.59
   HMA ⇌ (2E)-Tetradecenoyl-[acp] + H2O  (cytosol)
   Genes: bde:BDP_0362

26. C-acyltransferase(decarboxylating, oxoacyl- and enoyl-reducing), EC 1.3.1.9, 2.3.1.86
   NAD + Myristoyl-ACP ⇌ NADH + 2 H+ + (2E)-Tetradecenoyl-[acp]  (cytosol)
   Genes: bde:BDP_0362

27. 2enoyl-acp reductase (c16:0), EC 1.3.1.9, 2.3.1.86
   NAD + hexadecanoyl-acp ⇌ (2E)-Hexadecenoyl-[acp] + NADH + H+  (cytosol)
   Genes: bde:BDP_0362

28. Fatty-Acid Synthase, EC 2.3.1.85, 2.3.1.86, 4.2.1.61
   2 H+ + R-3-hydroxypalmitoyl-acyl-carrierprotein- ⇌ H2O + (2E)-Hexadecenoyl-[acp]  (cytosol)
   Genes: bde:BDP_0362

29. Trans Hex-2-Enoyl-[Acp]-Reductase, EC 1.3.1.9, 2.3.1.86
   Hexanoyl-ACP + NAD ⇌ (2E)-Hexenoyl-[acp] + NADH + H+  (cytosol)
   Genes: bde:BDP_0362

30. Fatty-Acid Synthase, EC 2.3.1.85, 2.3.1.86, 4.2.1.58
   D-3-Hydroxyhexanoyl-[acp] ⇌ H2O + (2E)-Hexenoyl-[acp]  (cytosol)
   Genes: bde:BDP_0362

31. 2enoyl-acp reductase (c4:0), EC 1.3.1.9, 2.3.1.86
   Butyryl-ACP + NAD ⇌ But-2-enoyl-[acyl-carrier protein] + NADH + 2 H+  (cytosol)
   Genes: bde:BDP_0362

32. Crotonoyl-[Acyl-Carrier-Protein] Hydratase, EC 4.2.1.58
   (R)-3-Hydroxybutanoyl-[acyl-carrier protein] ⇌ H2O + But-2-enoyl-[acyl-carrier protein]  (cytosol)
   Genes: bde:BDP_0362

33. ACCOACr, EC 6.4.1.2
   ATP + Acetyl-CoA + H2CO3 → ADP + Phosphate + H+ + Malonyl-CoA  (cytosol)
   Genes: bde:BDP_0360 or bde:BDP_0107

Genes: bde:BDP_1917, bde:BDP_1047, bde:BDP_1204, bde:BDP_1209, bde:BDP_0362, csq:CSCA_4765, fia:NA23_01205, pof:GS400_03325, dwd:DSCW_59070, bde:BDP_0360, bde:BDP_0107

Subsystem: Fatty acid biosynthesis